One subsystem of tarmodelcandida only guolv (hongzhonglu/AlphaGEM), a genome-scale metabolic model of an organism or community that the file does not name: 12 reactions and 3 genes.

- H2O + Met-Ala <-> L-methionine + L-alanine in the vacuole. Methionine aminopeptidase 2 (MAP 2) (MetAP 2) (EC 3.4.11.18) (Peptidase M), encoded by Q59LF9 or A0A1D8PMP9. added after new annotation (PR #142)
- H2O + Ala-Gly <-> L-alanine + L-glycine in the vacuole. Vacuolar aminopeptidase 1 (EC 3.4.11.22) (Aminopeptidase yscI) (Leucine aminopeptidase IV) (LAPIV) (Lysosomal aminopeptidase III) (Polypeptidase) (Vacuolar aminopeptidase I), encoded by A0A1D8PJE0. added after new annotation (PR #142)
- H2O + Ala-Leu <-> L-leucine + L-alanine in the vacuole. Vacuolar aminopeptidase 1 (EC 3.4.11.22) (Aminopeptidase yscI) (Leucine aminopeptidase IV) (LAPIV) (Lysosomal aminopeptidase III) (Polypeptidase) (Vacuolar aminopeptidase I), encoded by A0A1D8PJE0. added after new annotation (PR #142)
- H2O + Gly-Met -> L-methionine + L-glycine in the vacuole. dipeptidase (EC 3.4.13.18), no gene assigned. added after the Biolog update (PR #149); rhea:37323;Gly-Met_N Source
- H2O + Ala-Asp -> L-aspartate + L-alanine in the vacuole. dipeptidase (EC 3.4.13.18), no gene assigned. added after the Biolog update (PR #149); rhea:37267;Ala-Asp_N Source
- H2O + Ala-Glu -> L-glutamate + L-alanine in the vacuole. L-alanyl-gamma-L-glutamate peptidase (EC 3.4.13.18), no gene assigned. added after the Biolog update (PR #149); rhea:29335;Ala-Glu_N Source
- H2O + Ala-Gln -> L-glutamine + L-alanine in the vacuole. cytosol nonspecific dipeptidase (EC 3.4.13.18), no gene assigned. added after the Biolog update (PR #149); rhea:37275;Ala-Gln_N Source
- H2O + Ala-His -> L-histidine + L-alanine in the vacuole. Cytosol non-specific dipeptidase (EC 3.4.13.18), no gene assigned. added after the Biolog update (PR #149); rhea:37283;Ala-His_N Source
- H2O + Ala-Thr -> L-alanine + L-threonine in the vacuole. Cytosol non-specific dipeptidase (EC 3.4.13.18), no gene assigned. added after the Biolog update (PR #149); rhea:37299;Ala-Thr_N Source
- H2O + Gly-Asn -> L-asparagine + L-glycine in the vacuole. Cytosol non-specific dipeptidase (EC 3.4.13.18), no gene assigned. added after the Biolog update (PR #149); rhea:37307;Gly-Asn_N Source
- H2O + Gly-Gln -> L-glutamine + L-glycine in the vacuole. Cytosol non-specific dipeptidase (EC 3.4.13.18), no gene assigned. added after the Biolog update (PR #149); rhea:37315;Gly-Gln_N Source
- H2O + Gly-Glu -> L-glutamate + L-glycine in the vacuole. cytosol nonspecific dipeptidase (EC 3.4.13.18), no gene assigned. added after the Biolog update (PR #149); rhea:36463;Gly-Glu_N Source

Subsystem: Dipeptidases